Stanieria-Cyanosphaera (paromita98/RECONSTRUCTION-OF-GENOME-SCALE-METABOLIC-MODEL): palmitate biosynthesis II (type II fatty acid synthase)
Organism: Stanieria cyanosphaera
96 reactions and 9 genes.

1. Butanoate:CoA ligase (AMP-forming) (rxn00873_c0), EC 6.2.1.3
   ATP + CoA + Butyrate → PPi + H+ + AMP + Butyryl-CoA  (cytosol)

2. Palmitate:CoA ligase (AMP-forming) (rxn00947_c0), EC 6.2.1.3
   ATP + CoA + Palmitate → PPi + H+ + AMP + Palmitoyl-CoA  (cytosol)

3. FACOAL140(ISO) (rxn05247_c0), EC 6.2.1.3
   ATP + CoA + fa1 → PPi + AMP + fa1coa  (cytosol)

4. FACOAL150(anteiso) (rxn05248_c0), EC 6.2.1.3
   ATP + CoA + fa4 → PPi + AMP + fa4coa  (cytosol)

5. FACOAL150(ISO) (rxn05249_c0), EC 6.2.1.3
   ATP + CoA + fa3 → PPi + AMP + fa3coa  (cytosol)

6. FACOAL160(ISO) (rxn05250_c0), EC 6.2.1.3
   ATP + CoA + fa6 → PPi + AMP + fa6coa  (cytosol)

7. FACOAL170(anteiso) (rxn05251_c0), EC 6.2.1.3
   ATP + CoA + fa12 → PPi + AMP + fa12coa  (cytosol)

8. FACOAL170(ISO) (rxn05252_c0), EC 6.2.1.3
   ATP + CoA + fa11 → PPi + AMP + fa11coa  (cytosol)

9. Dodecanoyl-[acyl-carrier protein]:malonyl-CoA C-acyltransferase(decarboxylating, oxoacyl- and enoyl-reducing) (rxn05324_c0), EC 2.3.1.86
   H+ + NADH + (2E)-Dodecenoyl-[acp] → NAD + Dodecanoyl-ACP  (cytosol)
   Genes: NC_019748_1_245773_247245 or NC_019748_1_2806645_2807409

10. dodecanoyl-[acyl-carrier-protein]:malonyl-[acyl-carrier-protein] C-acyltransferase (decarboxylating) (rxn05345_c0), EC 2.3.1.179, 2.3.1.41
   H+ + Dodecanoyl-ACP + Malonyl-acyl-carrierprotein- → CO2 + 3-oxotetradecanoyl-acp + ACP  (cytosol)
   Genes: NC_019748_1_1023802_1025031 or NC_019748_1_1466437_1467402 or NC_019748_1_245773_247245

11. (3R)-3-Hydroxytetradecanoyl-[acyl-carrier-protein]:NADP+ oxidoreductase (rxn05342_c0), EC 2.3.1.86
   NADP + HMA ⇌ H+ + NADPH + 3-oxotetradecanoyl-acp  (cytosol)
   Genes: NC_019748_1_245773_247245 or NC_019748_1_2458423_2459154

12. Dodecanoyl-[acyl-carrier-protein] hydrolase (rxn06556_c0), EC 3.1.2.21
   H2O + Dodecanoyl-ACP → H+ + ACP + ddca  (cytosol)
   Genes: NC_019748_1_3321211_3323508 or NC_019748_1_4736581_4734368 or NC_019765_1_283490_285493 or NC_019765_1_302594_305059

13. acyl-coenzyme A ligase (rxn09452_c0), EC 6.2.1.3
   ATP + CoA + ddca → PPi + H+ + AMP + Lauroyl-CoA  (cytosol)

14. (3R)-3-Hydroxybutanoyl-[acyl-carrier-protein] hydro-lyase (rxn05329_c0), EC 4.2.1.59, 4.2.1.58, 4.2.1.60, 4.2.1.61
   (R)-3-Hydroxybutanoyl-[acyl-carrier protein] → H2O + But-2-enoyl-[acyl-carrier protein]  (cytosol)

15. Butyryl-[acyl-carrier protein]:malonyl-CoA C-acyltransferase(decarboxylating, oxoacyl- and enoyl-reducing) (rxn05322_c0), EC 2.3.1.86
   H+ + NADH + But-2-enoyl-[acyl-carrier protein] → NAD + Butyryl-ACP  (cytosol)
   Genes: NC_019748_1_245773_247245 or NC_019748_1_2806645_2807409

16. butyryl-[acyl-carrier protein]:malonyl-[acyl-carrier-protein] C-acyltransferase (decarboxylating) (rxn05346_c0), EC 2.3.1.179, 2.3.1.41
   H+ + Butyryl-ACP + Malonyl-acyl-carrierprotein- → CO2 + 3-Oxohexanoyl-[acp] + ACP  (cytosol)
   Genes: NC_019748_1_1023802_1025031 or NC_019748_1_1466437_1467402 or NC_019748_1_245773_247245

17. (3R)-3-Hydroxyhexanoyl-[acyl-carrier-protein]:NADP+ oxidoreductase (rxn05337_c0), EC 2.3.1.86
   NADP + D-3-Hydroxyhexanoyl-[acp] ⇌ H+ + NADPH + 3-Oxohexanoyl-[acp]  (cytosol)
   Genes: NC_019748_1_245773_247245 or NC_019748_1_2458423_2459154

18. 3-hydroxyacyl-[acyl-carrier-protein] dehydratase (n-C4:0) (rxn07981_c0), EC 4.2.1.59, 4.2.1.58, 4.2.1.60, 4.2.1.61
   (R)-3-Hydroxyacyl-[acyl-carrier protein] ⇌ H2O + But-2-enoyl-[acyl-carrier protein]  (cytosol)

19. (3R)-3-Hydroxybutanoyl-[acyl-carrier-protein] hydro-lyase (rxn05330_c0), EC 2.3.1.86
   D-3-Hydroxyhexanoyl-[acp] ⇌ H2O + (2E)-Hexenoyl-[acp]  (cytosol)
   Genes: NC_019748_1_245773_247245

20. Hexanoyl-[acyl-carrier protein]:malonyl-CoA C-acyltransferase(decarboxylating, oxoacyl- and enoyl-reducing) (rxn05326_c0), EC 2.3.1.86
   H+ + NADH + (2E)-Hexenoyl-[acp] → NAD + Hexanoyl-ACP  (cytosol)
   Genes: NC_019748_1_245773_247245 or NC_019748_1_2806645_2807409

21. hexanoyl-[acyl-carrier protein]:malonyl-[acyl-carrier-protein] C-acyltransferase (decarboxylating) (rxn05350_c0), EC 2.3.1.179, 2.3.1.41
   H+ + Hexanoyl-ACP + Malonyl-acyl-carrierprotein- → CO2 + 3-oxooctanoyl-acp + ACP  (cytosol)
   Genes: NC_019748_1_1023802_1025031 or NC_019748_1_1466437_1467402 or NC_019748_1_245773_247245

22. (3R)-3-Hydroxyoctanoyl-[acyl-carrier-protein]:NADP+ oxidoreductase (rxn05341_c0), EC 2.3.1.86
   NADP + (R)-3-Hydroxyoctanoyl-[acyl-carrier protein] ⇌ H+ + NADPH + 3-oxooctanoyl-acp  (cytosol)
   Genes: NC_019748_1_245773_247245 or NC_019748_1_2458423_2459154

23. (3R)-3-Hydroxypalmitoyl-[acyl-carrier-protein] hydro-lyase (rxn05332_c0), EC 2.3.1.86
   R-3-hydroxypalmitoyl-acyl-carrierprotein- ⇌ H2O + (2E)-Hexadecenoyl-[acp]  (cytosol)
   Genes: NC_019748_1_245773_247245

24. Hexadecanoyl-[acyl-carrier protein]:malonyl-CoA C-acyltransferase(decarboxylating, oxoacyl- and enoyl-reducing) (rxn05328_c0), EC 2.3.1.86
   H+ + NADH + (2E)-Hexadecenoyl-[acp] → NAD + hexadecanoyl-acp  (cytosol)
   Genes: NC_019748_1_245773_247245 or NC_019748_1_2806645_2807409

25. trans hexadecenoyl-[acp] reductase (rxn08392_c0), EC 1.3.1.9
   H+ + NADH + (2E)-Hexadecenoyl-[acp] → NAD + Palmitoyl-ACP  (cytosol)
   Genes: NC_019748_1_2806645_2807409

26. 3-oxoacyl-[acyl-carrier-protein] synthase (n-C18:0) (rxn08001_c0), EC 2.3.1.179, 2.3.1.41
   H+ + Malonyl-acyl-carrierprotein- + Palmitoyl-ACP → CO2 + ACP + 3-Oxooctadecanoyl-[acyl-carrier protein]  (cytosol)
   Genes: NC_019748_1_1023802_1025031

27. 3-oxoacyl-[acyl-carrier-protein] reductase (n-C18:0) (rxn07992_c0), EC 1.1.1.100
   H+ + NADPH + 3-Oxooctadecanoyl-[acyl-carrier protein] ⇌ NADP + R-3-Hydroxyoctadecanoyl-acyl-carrierprotein-  (cytosol)
   Genes: NC_019748_1_2458423_2459154

28. 3-hydroxyacyl-[acyl-carrier-protein] dehydratase (n-C18:0) (rxn07979_c0), EC 4.2.1.59, 4.2.1.58, 4.2.1.60, 4.2.1.61
   R-3-Hydroxyoctadecanoyl-acyl-carrierprotein- → H2O + trans-octadec-2-enoyl-[acyl-carrier protein]  (cytosol)

29. (3R)-3-Hydroxybutanoyl-[acyl-carrier-protein] hydro-lyase (rxn05334_c0), EC 2.3.1.86
   (R)-3-Hydroxyoctanoyl-[acyl-carrier protein] → H2O + (2E)-Octenoyl-[acp]  (cytosol)
   Genes: NC_019748_1_245773_247245

30. Octanoyl-[acyl-carrier protein]:malonyl-CoA C-acyltransferase(decarboxylating, oxoacyl- and enoyl-reducing) (rxn05325_c0), EC 2.3.1.86
   H+ + NADH + (2E)-Octenoyl-[acp] → NAD + Octanoyl-ACP  (cytosol)
   Genes: NC_019748_1_245773_247245 or NC_019748_1_2806645_2807409

31. Octanoyl-[acyl-carrier protein]:malonyl-[acyl-carrier-protein] C-acyltransferase (decarboxylating) (rxn05343_c0), EC 2.3.1.179, 2.3.1.41
   H+ + Octanoyl-ACP + Malonyl-acyl-carrierprotein- → CO2 + 3-oxodecanoyl-acp + ACP  (cytosol)
   Genes: NC_019748_1_1023802_1025031 or NC_019748_1_1466437_1467402 or NC_019748_1_245773_247245

32. (3R)-3-Hydroxydecanoyl-[acyl-carrier-protein]:NADP+ oxidoreductase (rxn05338_c0), EC 2.3.1.86
   H+ + NADPH + 3-oxodecanoyl-acp → NADP + (R)-3-Hydroxydecanoyl-[acyl-carrier protein]  (cytosol)
   Genes: NC_019748_1_245773_247245 or NC_019748_1_2458423_2459154

33. (3R)-3-Hydroxybutanoyl-[acyl-carrier-protein] hydro-lyase (rxn05333_c0), EC 2.3.1.86
   (R)-3-Hydroxydecanoyl-[acyl-carrier protein] ⇌ H2O + (2E)-Decenoyl-[acp]  (cytosol)
   Genes: NC_019748_1_245773_247245

34. Decanoyl-[acyl-carrier protein]:malonyl-CoA C-acyltransferase(decarboxylating, oxoacyl- and enoyl-reducing) (rxn05327_c0), EC 2.3.1.86
   H+ + NADH + (2E)-Decenoyl-[acp] → NAD + Decanoyl-ACP  (cytosol)
   Genes: NC_019748_1_245773_247245 or NC_019748_1_2806645_2807409

35. Decanoyl-[acyl-carrier protein]:malonyl-[acyl-carrier-protein] C-acyltransferase (decarboxylating) (rxn05348_c0), EC 2.3.1.179, 2.3.1.41
   H+ + Decanoyl-ACP + Malonyl-acyl-carrierprotein- → CO2 + 3-oxododecanoyl-acp + ACP  (cytosol)
   Genes: NC_019748_1_1023802_1025031 or NC_019748_1_1466437_1467402 or NC_019748_1_245773_247245

36. (3R)-3-Hydroxydodecanoyl-[acyl-carrier-protein]:NADP+ oxidoreductase (rxn05340_c0), EC 2.3.1.86
   NADP + D-3-Hydroxydodecanoyl-[acp] ⇌ H+ + NADPH + 3-oxododecanoyl-acp  (cytosol)
   Genes: NC_019748_1_245773_247245 or NC_019748_1_2458423_2459154

37. fatty-acyl-ACP hydrolase (rxn08433_c0), EC 3.1.2.14
   H2O + Decanoyl-ACP → H+ + ACP + Decanoate  (cytosol)

38. fatty-acid--CoA ligase (decanoate), peroxisomal (rxn09453_c0), EC 6.2.1.3
   ATP + CoA + Decanoate → PPi + H+ + AMP + Decanoyl-CoA  (cytosol)

39. fatty-acyl-ACP hydrolase (rxn08438_c0), EC 3.1.2.14
   H2O + Octanoyl-ACP → H+ + ACP + octanoate  (cytosol)

40. octanoyl-CoA ligase (rxn09444_c0), EC 6.2.1.3
   ATP + CoA + octanoate → PPi + H+ + AMP + Octanoyl-CoA  (cytosol)

41. (3R)-3-Hydroxypalmitoyl-[acyl-carrier-protein] hydro-lyase (rxn05335_c0), EC 2.3.1.86
   HMA ⇌ H2O + (2E)-Tetradecenoyl-[acp]  (cytosol)
   Genes: NC_019748_1_245773_247245

42. Tetradecanoyl-[acyl-carrier protein]:malonyl-CoA C-acyltransferase(decarboxylating, oxoacyl- and enoyl-reducing) (rxn05323_c0), EC 2.3.1.86
   H+ + NADH + (2E)-Tetradecenoyl-[acp] → NAD + Myristoyl-ACP  (cytosol)
   Genes: NC_019748_1_245773_247245 or NC_019748_1_2806645_2807409

43. Tetradecanoyl-[acyl-carrier protein]:malonyl-[acyl-carrier-protein] C-acyltransferase (decarboxylating) (rxn05344_c0), EC 2.3.1.179, 2.3.1.41
   H+ + Myristoyl-ACP + Malonyl-acyl-carrierprotein- → CO2 + 3-oxohexadecanoyl-acp + ACP  (cytosol)
   Genes: NC_019748_1_1023802_1025031 or NC_019748_1_1466437_1467402 or NC_019748_1_245773_247245

44. (3R)-3-Hydroxypalmitoyl-[acyl-carrier-protein]:NADP+ oxidoreductase (rxn05336_c0), EC 2.3.1.86
   NADP + R-3-hydroxypalmitoyl-acyl-carrierprotein- ⇌ H+ + NADPH + 3-oxohexadecanoyl-acp  (cytosol)
   Genes: NC_019748_1_245773_247245 or NC_019748_1_2458423_2459154

45. fatty-acyl-ACP hydrolase (rxn08434_c0), EC 3.1.2.14
   H2O + Myristoyl-ACP → H+ + ACP + Myristic acid  (cytosol)

46. acyl-coenzyme A ligase (rxn05736_c0), EC 6.2.1.3
   ATP + CoA + Myristic acid → PPi + H+ + AMP + Myristoyl-CoA  (cytosol)

47. (3R)-3-Hydroxybutanoyl-[acyl-carrier protein]:NADP+ oxidoreductase (rxn05339_c0), EC 2.3.1.86
   NADP + (R)-3-Hydroxybutanoyl-[acyl-carrier protein] ⇌ H+ + NADPH + Acetoacetyl-ACP  (cytosol)
   Genes: NC_019748_1_245773_247245 or NC_019748_1_2458423_2459154

48. acyl-[acyl-carrier-protein]:NAD+ oxidoreductase (rxn05994_c0), EC 1.3.1.9
   H+ + NADH + trans-2,3-Dehydroacyl-[acyl-carrier protein] → NAD + Acyl-[acyl-carrier protein]  (cytosol)
   Genes: NC_019748_1_2806645_2807409

49. (3R)-3-Hydroxypalmitoyl-[acyl-carrier protein] hydro-lyase (rxn06698_c0), EC 4.2.1.59, 4.2.1.58, 4.2.1.60, 4.2.1.61
   R-3-hydroxypalmitoyl-acyl-carrierprotein- ⇌ H2O + 2-Hexadecenoyl-[acyl-carrier protein]  (cytosol)

50. rxn07579 (rxn07579_c0), EC 1.3.1.9
   H+ + NADH + (2E)-Octadecenoyl-[acp] → NAD + Stearoyl-[acyl-carrier protein]  (cytosol)
   Genes: NC_019748_1_2806645_2807409

51. RXN-9548 (rxn34724_c0), EC 3.1.2.14
   H2O + Stearoyl-[acyl-carrier protein] → H+ + ACP + ocdca  (cytosol)

52. acyl-coenzyme A ligase (rxn09449_c0), EC 6.2.1.3
   ATP + CoA + ocdca → PPi + H+ + AMP + strcoa  (cytosol)

53. 3-oxoacyl-[acyl-carrier-protein] synthase (n-C12:1) (rxn07997_c0), EC 2.3.1.179, 2.3.1.41
   H+ + Malonyl-acyl-carrierprotein- + cis-dec-3-enoyl-[acyl-carrier protein] → CO2 + ACP + 3-oxo-cis-dodec-5-enoyl-[acyl-carrier protein]  (cytosol)
   Genes: NC_019748_1_1023802_1025031

54. 3-oxoacyl-[acyl-carrier-protein] reductase (n-C12:1) (rxn07987_c0), EC 1.1.1.100
   H+ + NADPH + 3-oxo-cis-dodec-5-enoyl-[acyl-carrier protein] ⇌ NADP + (R)-3-hydroxy-cis-dodec-5-enoyl-[acyl-carrier protein]  (cytosol)
   Genes: NC_019748_1_2458423_2459154

55. 3-hydroxyacyl-[acyl-carrier-protein] dehydratase (n-C12:1) (rxn07976_c0), EC 4.2.1.59, 4.2.1.58, 4.2.1.60, 4.2.1.61
   (R)-3-hydroxy-cis-dodec-5-enoyl-[acyl-carrier protein] → H2O + trans-3-cis-5-dodecenoyl-[acyl-carrier protein]  (cytosol)

56. enoyl-[acyl-carrier-protein] reductase (NADH) (n-C12:1) (rxn08386_c0), EC 1.3.1.9
   H+ + NADH + trans-3-cis-5-dodecenoyl-[acyl-carrier protein] ⇌ NAD + cis-dodec-5-enoyl-[acyl-carrier protein]  (cytosol)
   Genes: NC_019748_1_2806645_2807409

57. 3-oxoacyl-[acyl-carrier-protein] synthase (n-C14:1) (rxn07998_c0), EC 2.3.1.179, 2.3.1.41
   H+ + Malonyl-acyl-carrierprotein- + cis-dodec-5-enoyl-[acyl-carrier protein] → CO2 + ACP + 3-oxo-cis-myristol-7-eoyl-[acyl-carrier protein]  (cytosol)
   Genes: NC_019748_1_1023802_1025031

58. 3-oxoacyl-[acyl-carrier-protein] reductase (n-C14:1) (rxn07989_c0), EC 1.1.1.100
   H+ + NADPH + 3-oxo-cis-myristol-7-eoyl-[acyl-carrier protein] ⇌ NADP + (R)-3-hydroxy-cis-myristol-7-eoyl-[acyl-carrier protein]  (cytosol)
   Genes: NC_019748_1_2458423_2459154

59. 3-hydroxyacyl-[acyl-carrier-protein] dehydratase (n-C14:1) (rxn07977_c0), EC 4.2.1.59, 4.2.1.58, 4.2.1.60, 4.2.1.61
   (R)-3-hydroxy-cis-myristol-7-eoyl-[acyl-carrier protein] → H2O + trans-3-cis-7-myristoleoyl-[acyl-carrier protein]  (cytosol)

60. enoyl-[acyl-carrier-protein] reductase (NADH) (n-C14:1) (rxn08390_c0), EC 1.3.1.9
   H+ + NADH + trans-3-cis-7-myristoleoyl-[acyl-carrier protein] ⇌ NAD + Tetradecenoyl-ACP  (cytosol)
   Genes: NC_019748_1_2806645_2807409

61. 3-oxoacyl-[acyl-carrier-protein] synthase (n-C16:1) (rxn08000_c0), EC 2.3.1.179, 2.3.1.41
   H+ + Malonyl-acyl-carrierprotein- + Tetradecenoyl-ACP → CO2 + ACP + 3-oxo-cis-palm-9-eoyl-[acyl-carrier protein]  (cytosol)
   Genes: NC_019748_1_1023802_1025031

62. 3-oxoacyl-[acyl-carrier-protein] reductase (n-C16:1) (rxn07991_c0), EC 1.1.1.100
   H+ + NADPH + 3-oxo-cis-palm-9-eoyl-[acyl-carrier protein] ⇌ NADP + (R)-3-hydroxy-cis-palm-9-eoyl-[acyl-carrier protein]  (cytosol)
   Genes: NC_019748_1_2458423_2459154

63. 3-hydroxyacyl-[acyl-carrier-protein] dehydratase (n-C16:1) (rxn07978_c0), EC 4.2.1.59, 4.2.1.58, 4.2.1.60, 4.2.1.61
   (R)-3-hydroxy-cis-palm-9-eoyl-[acyl-carrier protein] → H2O + trans-3-cis-9-palmitoleoyl-[acyl-carrier protein]  (cytosol)

64. enoyl-[acyl-carrier-protein] reductase (NADH) (n-C16:1) (rxn08394_c0), EC 1.3.1.9
   H+ + NADH + trans-3-cis-9-palmitoleoyl-[acyl-carrier protein] ⇌ NAD + Hexadecenoyl-ACP  (cytosol)
   Genes: NC_019748_1_2806645_2807409

65. 3-oxoacyl-[acyl-carrier-protein] synthase (n-C18:1) (rxn08002_c0), EC 2.3.1.179, 2.3.1.41
   H+ + Malonyl-acyl-carrierprotein- + Hexadecenoyl-ACP → CO2 + ACP + 3-oxo-cis-vacc-11-enoyl-[acyl-carrier protein]  (cytosol)
   Genes: NC_019748_1_1023802_1025031

66. 3-oxoacyl-[acyl-carrier-protein] reductase (n-C18:1) (rxn07993_c0), EC 1.1.1.100
   H+ + NADPH + 3-oxo-cis-vacc-11-enoyl-[acyl-carrier protein] ⇌ NADP + (R)-3-hydroxy-cis-vacc-11-enoyl-[acyl-carrier protein]  (cytosol)
   Genes: NC_019748_1_2458423_2459154

67. 3-hydroxyacyl-[acyl-carrier-protein] dehydratase (n-C18:1) (rxn07980_c0), EC 4.2.1.59, 4.2.1.58, 4.2.1.60, 4.2.1.61
   (R)-3-hydroxy-cis-vacc-11-enoyl-[acyl-carrier protein] → H2O + trans-3-cis-11-vacceoyl-[acyl-carrier protein]  (cytosol)

68. enoyl-[acyl-carrier-protein] reductase (NADH) (n-C18:1) (rxn08398_c0), EC 1.3.1.9
   H+ + NADH + trans-3-cis-11-vacceoyl-[acyl-carrier protein] ⇌ NAD + Octadecenoyl-ACP  (cytosol)
   Genes: NC_019748_1_2806645_2807409

69. fatty-acid-CoA ligase (decanoate transport via vectoral Co-A coupling) (rxn08448_c0), EC 6.2.1.3
   ATP [cytosol] + CoA [cytosol] + H+ [extracellular space] + Decanoate [extracellular space] → PPi [cytosol] + 2 H+ [cytosol] + AMP [cytosol] + Decanoyl-CoA [cytosol]

70. fatty-acid-CoA ligase (dodecanoate transport via vectoral Co-A coupling) (rxn08449_c0), EC 6.2.1.3
   ATP [cytosol] + CoA [cytosol] + H+ [extracellular space] + ddca [extracellular space] → PPi [cytosol] + 2 H+ [cytosol] + AMP [cytosol] + Lauroyl-CoA [cytosol]

71. fatty-acid-CoA ligase (tetradecanoate transport via vectoral Co-A coupling) (rxn08450_c0), EC 6.2.1.3
   ATP [cytosol] + CoA [cytosol] + H+ [extracellular space] + Myristic acid [extracellular space] → PPi [cytosol] + 2 H+ [cytosol] + AMP [cytosol] + Myristoyl-CoA [cytosol]

72. fatty-acid-CoA ligase (tetradecenoate transport via vectoral Co-A coupling) (rxn08451_c0), EC 6.2.1.3
   ATP [cytosol] + CoA [cytosol] + H+ [extracellular space] + tetradecenoate [extracellular space] → PPi [cytosol] + H+ [cytosol] + AMP [cytosol] + Tetradecenoyl-CoA [cytosol]

73. fatty-acid-CoA ligase (hexadecanoate transport via vectoral Co-A coupling) (rxn08452_c0), EC 6.2.1.3
   ATP [cytosol] + CoA [cytosol] + H+ [extracellular space] + Palmitate [extracellular space] → PPi [cytosol] + 2 H+ [cytosol] + AMP [cytosol] + Palmitoyl-CoA [cytosol]

74. fatty-acid-CoA ligase (hexadecenoate transport via vectoral Co-A coupling) (rxn08453_c0), EC 6.2.1.3
   ATP [cytosol] + CoA [cytosol] + H+ [extracellular space] + hexadecenoate [extracellular space] → PPi [cytosol] + H+ [cytosol] + AMP [cytosol] + Hexadecenoyl-CoA [cytosol]

75. fatty-acid-CoA ligase (octadecanoate transport via vectoral Co-A coupling) (rxn08454_c0), EC 6.2.1.3
   ATP [cytosol] + CoA [cytosol] + H+ [extracellular space] + ocdca [extracellular space] → PPi [cytosol] + 2 H+ [cytosol] + AMP [cytosol] + strcoa [cytosol]

76. fatty-acid-CoA ligase (octadecenoate transport via vectoral Co-A coupling) (rxn08455_c0), EC 6.2.1.3
   ATP [cytosol] + CoA [cytosol] + H+ [extracellular space] + octadecenoate [extracellular space] → PPi [cytosol] + H+ [cytosol] + AMP [cytosol] + Octadecenoyl-CoA [cytosol]

77. fatty-acid-CoA ligase (hexanoate transport via vectoral Co-A coupling) (rxn08456_c0), EC 6.2.1.3
   ATP [cytosol] + CoA [cytosol] + H+ [extracellular space] + Hexanoate [extracellular space] → PPi [cytosol] + 2 H+ [cytosol] + AMP [cytosol] + Hexanoyl-CoA [cytosol]

78. fatty-acid-CoA ligase (octanoate transport via vectoral Co-A coupling) (rxn08457_c0), EC 6.2.1.3
   ATP [cytosol] + CoA [cytosol] + H+ [extracellular space] + octanoate [extracellular space] → PPi [cytosol] + 2 H+ [cytosol] + AMP [cytosol] + Octanoyl-CoA [cytosol]

79. fatty-acid--CoA ligase (octadecynoate) (rxn09447_c0), EC 6.2.1.3
   ATP + CoA + octadecynoate → PPi + AMP + Octadecynoyl-CoA  (cytosol)

80. fatty-acyl-ACP hydrolase (rxn09456_c0), EC 3.1.2.14
   H2O + Octadecanoyl-ACP → H+ + ACP + ocdca  (cytosol)

81. fatty-acid--CoA ligase (Iso-C16:1) (rxn10019_c0), EC 6.2.1.3
   ATP + CoA + Fatty acid (Iso-C16:1) ⇌ PPi + H+ + AMP + Iso-C16:1 CoA  (cytosol)

82. fatty-acid--CoA ligase (anteiso-C17:1) (rxn10020_c0), EC 6.2.1.3
   ATP + CoA + Fatty acid (Anteiso-C17:1) ⇌ PPi + H+ + AMP + Anteiso-C17:1 CoA  (cytosol)

83. fatty-acid--CoA ligase (Iso-C17:1) (rxn10021_c0), EC 6.2.1.3
   ATP + CoA + Fatty acid (Iso-C17:1) ⇌ PPi + H+ + AMP + Iso-C17:1 CoA  (cytosol)

84. fatty-acid--CoA ligase (Iso-C14:0) (rxn10404_c0), EC 6.2.1.3
   ATP + CoA + fa1 → PPi + AMP + Iso-C14:0 CoA  (cytosol)

85. fatty-acid--CoA ligase (anteiso-C15:0) (rxn10405_c0), EC 6.2.1.3
   ATP + CoA + fa4 → PPi + AMP + Anteiso-C15:0 CoA  (cytosol)

86. fatty-acid--CoA ligase (Iso-C15:0) (rxn10406_c0), EC 6.2.1.3
   ATP + CoA + fa3 → PPi + AMP + Iso-C15:0 CoA  (cytosol)

87. fatty-acid--CoA ligase (Iso-C16:0) (rxn10407_c0), EC 6.2.1.3
   ATP + CoA + fa6 → PPi + AMP + Iso-C16:0 CoA  (cytosol)

88. fatty-acid--CoA ligase (Iso-C17:0) (rxn10409_c0), EC 6.2.1.3
   ATP + CoA + fa11 → PPi + AMP + Iso-C17:0 CoA  (cytosol)

89. acyl coa transferase (c18:1(c9)) (rxn12282_c0), EC 6.2.1.3
   ATP + CoA + Oleate → PPi + H+ + AMP + cis-octadec-9-enoyl-coa  (cytosol)

90. b-ketoacyl synthetase (Iso-C14:0) (rxn13667_c0), EC 2.3.1.179, 2.3.1.41
   12 H+ + 8 NADPH + 4 Malonyl-acyl-carrierprotein- + Iso-C6:0 ACP → 4 H2O + 4 CO2 + 8 NADP + 4 ACP + Iso-C14:0 ACP  (cytosol)
   Genes: NC_019748_1_1023802_1025031

91. b-ketoacyl synthetase (Iso-C15:0) (rxn13668_c0), EC 2.3.1.179, 2.3.1.41
   12 H+ + 8 NADPH + 4 Malonyl-acyl-carrierprotein- + Iso-C7:0 ACP → 4 H2O + 4 CO2 + 8 NADP + 4 ACP + iso-C15:0 ACP  (cytosol)
   Genes: NC_019748_1_1023802_1025031

92. b-ketoacyl synthetase (C15:0) (rxn13669_c0), EC 2.3.1.179, 2.3.1.41
   15 H+ + 10 NADPH + 5 Malonyl-acyl-carrierprotein- + Fatty Acid (n-C5:0 ACP) → 5 H2O + 5 CO2 + 10 NADP + 5 ACP + pentadecanoyl-ACP (n-C15:0ACP)  (cytosol)
   Genes: NC_019748_1_1023802_1025031

93. b-ketoacyl synthetase (Iso-C16:0) (rxn13671_c0), EC 2.3.1.179, 2.3.1.41
   15 H+ + 10 NADPH + 5 Malonyl-acyl-carrierprotein- + Iso-C6:0 ACP → 5 H2O + 5 CO2 + 10 NADP + 5 ACP + Iso-C16:0 ACP  (cytosol)
   Genes: NC_019748_1_1023802_1025031

94. b-ketoacyl synthetase (C17:0) (rxn13673_c0), EC 2.3.1.179, 2.3.1.41
   18 H+ + 12 NADPH + 6 Malonyl-acyl-carrierprotein- + Fatty Acid (n-C5:0 ACP) → 6 H2O + 6 CO2 + 12 NADP + 6 ACP + heptadecanoyl-ACP (n-C17:0ACP)  (cytosol)
   Genes: NC_019748_1_1023802_1025031

95. MALONYL-ACPDECARBOX-RXN (rxn27984_c0), EC 2.3.1.179, 2.3.1.41
   H+ + Malonyl-acyl-carrierprotein- → CO2 + Acetyl-ACP  (cytosol)
   Genes: NC_019748_1_1023802_1025031

96. Acyl-[acyl-carrier-protein]:malonyl-[acyl-carrier-protein] C-acyltransferase (decarboxylating) (rxn05347_c0), EC 2.3.1.179, 2.3.1.41
   H+ + Malonyl-acyl-carrierprotein- + Acetyl-ACP → CO2 + Acetoacetyl-ACP + ACP  (cytosol)
   Genes: NC_019748_1_1023802_1025031 or NC_019748_1_1466437_1467402 or NC_019748_1_245773_247245